Pathway: Cyanoamino acid metabolism - Mesomycoplasma hyorhinis MCLD
KEGG pathway mhm00460
Organism: Mesomycoplasma hyorhinis MCLD (Prokaryotes > Bacteria > Mycoplasmatota > Mesomycoplasma)
Projected from a reference pathway through KEGG orthologs, so not all of it need apply to this organism.
Class: Metabolism > Metabolism of other amino acids

## Reactions
L-Aspartate => L-Asparagine. ATP + L-Aspartate + Ammonia <=> AMP + Diphosphate + L-Asparagine (R00483, EC 6.3.1.1). Catalysed by aspartate--ammonia ligase: SRH_01455.
Glycine <=> L-Serine. 5,10-Methylenetetrahydrofolate + Glycine + H2O <=> Tetrahydrofolate + L-Serine (R00945, EC 2.1.2.1). Catalysed by glycine hydroxymethyltransferase: glyA (SRH_01215).
